Taurine and hypotaurine metabolism in Rhizobium leguminosarum bv. trifolii (strain WSM1325)
Subsystem of Path2Models BMID000000141891, a genome-scale metabolic model of Rhizobium leguminosarum bv. trifolii (strain WSM1325). It holds 6 reactions and 18 genes.
The model assigns no subsystems; reactions are grouped by the KEGG pathway of their KEGG reaction, so a group may be only a fragment of its pathway. Arrows are two-way because the pipeline did not curate directions.

1. L-Alanine:NAD+ oxidoreductase (deaminating), EC 1.4.1.1
   H2O + L-alanine zwitterion + NAD(+) <=> H(+) + NADH(2-) + NH4(+) + pyruvate  (intracellular)
   Genes: Rleg_1610 or MetaCyc_GHX2_1628_MONOMER
   KEGG R00396

2. L-glutamate:NAD+ oxidoreductase (deaminating), EC 1.4.1.2, 1.4.1.3, 1.4.1.4
   H2O + NAD(+) + L-glutamate <=> H(+) + NADH(2-) + NH4(+) + 2-oxoglutarate  (intracellular)
   Genes: Rleg_4237 or Rleg_2997 or Rleg_3280 or Rleg_3615 or Rleg_3616 or Rleg_6368 or MetaCyc_GHX2_4289_MONOMER
   KEGG R00243

3. Taurine, 2-oxoglutarate:O2 oxidoreductase (sulfite-forming), EC 1.14.11.17
   CO(2) + ammonioacetaldehyde + succinate(2-) + HSO(3)(-) <=> 2-oxoglutarate + taurine + dioxygen  (intracellular)
   Genes: Rleg_4366 or Rleg_5504 or MetaCyc_GHX2_4426_MONOMER
   KEGG R05320

4. (5-L-glutamyl)-peptide:taurine 5-glutamyltransferase, EC 2.3.2.2
   taurine + (5-L-Glutamyl)-peptide <=> a peptide + 5-Glutamyl-taurine  (intracellular)
   Genes: Rleg_3580 or Rleg_4106 or Rleg_4692
   KEGG R01687

5. ATP:acetate phosphotransferase, EC 2.7.2.1, 2.7.2.15
   acetyl phosphate(2-) + ADP <=> acetate + ATP  (intracellular)
   Genes: Rleg_3470 or MetaCyc_GHX2_3509_MONOMER
   KEGG R00315

6. acetyl-CoA:phosphate acetyltransferase, EC 2.3.1.8
   CoA + acetyl phosphate(2-) <=> acetyl-CoA(4-) + phosphate  (intracellular)
   Genes: MetaCyc_GHX2_48_MONOMER
   KEGG R00230

Genes: Rleg_1610, MetaCyc_GHX2_1628_MONOMER, Rleg_4237, Rleg_2997, Rleg_3280, Rleg_3615, Rleg_3616, Rleg_6368, MetaCyc_GHX2_4289_MONOMER, Rleg_4366, Rleg_5504, MetaCyc_GHX2_4426_MONOMER, Rleg_3580, Rleg_4106, Rleg_4692, Rleg_3470, MetaCyc_GHX2_3509_MONOMER, MetaCyc_GHX2_48_MONOMER